AAA023J06_SEED_model (joshamilton/Hamilton_acI_2017): Carotenoid biosynthesis
Organism: an organism or community that the file does not name
3 reactions and 1 gene.
The model file names no subsystems; reactions are grouped by the subsystem or pathway that their identifiers have in BiGG, VMH, KEGG or MetaCyc, so a group may be only a fragment of its pathway.

1. Geranylgeranyl-diphosphate:geranylgeranyl-diphosphate, EC 2.5.1.32
   2 Geranylgeranyl diphosphate => PPi + Prephytoene diphosphate  (cytosol_0)
   Genes: AAA023J06_CDS_1049

2. prephytoene diphosphate:geranylgeranyl-diphosphate, EC 2.5.1.32
   Prephytoene diphosphate => Phytoene + PPi  (cytosol_0)
   Genes: AAA023J06_CDS_1049

3. prephytoene diphosphate:geranylgeranyl-diphosphate, EC 2.5.1.32
   Prephytoene diphosphate => 15-cis-Phytoene + PPi  (cytosol_0)
   Genes: AAA023J06_CDS_1049